Glycerophospholipid metabolism in Homo sapiens
Subsystem of testcomputeFluxSplitsData (opencobra/cobratoolbox), a genome-scale metabolic model of Homo sapiens. It holds 39 reactions and 92 genes.

- H2O + Acetylcholine => H+ + Acetate + Choline in the extracellular space. Acetylcholinesterase (EC 3.1.1.7), encoded by ACHE or ACHE. PMID 11283752, 1517212.
- Cytidine-5'-Diphosphate-Diacylglycerol + Myo-Inositol <=> H+ + Cytidine 5?-Monophosphate + 1-Phosphatidyl-1D-Myo-Inositol in the cytosol. Phosphatidylinositol Synthase (Homo Sapiens) (EC 2.7.8.11), encoded by CDIPT or CDIPT. PMID 2425833. NJ - reversibility of enzyme found in lit by NCD
- ATP + 1-Phosphatidyl-1D-Myo-Inositol => H+ + ADP + 1-Phosphatidyl-1D-Myo-Inositol 4-Phosphate in the cytosol. Phosphatidylinositol 4-Kinase (EC 2.7.1.67), encoded by PI4KB or PI4K2A or PI4KA. PMID 12324459, 164238, 8662589.
- ATP + 1-Phosphatidyl-1D-Myo-Inositol 4-Phosphate => H+ + ADP + Phosphatidylinositol 4,5-Bisphosphate in the cytosol. Phosphatidylinositol 4-Phosphate 5-Kinase (EC 2.7.1.68), encoded by PIKFYVE or PIP4K2B or PIKFYVE or PIP4K2C or PIP5K1A or PIP5K1C or PIP5K1B or PIP4K2B or PIP4K2A or PIKFYVE. PMID 164238, 7852364, 8841185, 8955136. Notice that contrary to some standards in texts, KEGG, etc, the Rtotal group accounts for the whole fatty acyl CoA (so the CHO only accounts for the core backbone), manner in which Rtotal was produced accounts for O and H balances. Formation of the Rtotal group (rxn flux)accounted for mass balance for CoA NJ changed EC from 2.7.1.149 (pail5p) to 2.7.1.68 (pail4p) - NCD
- Cytidine-5'-Diphosphate-Diacylglycerol + Phosphatidylglycerol => H+ + Cytidine 5?-Monophosphate + Cardiolipin in the cytosol. Cardiolipin Synthase (Homo Sapiens) (EC 2.3.1.21), encoded by CRLS1. PMID 10799718.
- ATP + Diglyceride => H+ + ADP + Phosphatidate in the cytosol. Diacylglycerol Phosphate Kinase (Homo Sapiens) (EC 2.7.1.107), encoded by DGKI or DGKB or DGKZ or DGKH or DGKG or DGKB or DGKZ or DGKD or DGKA or DGKH or DGKE or DGKZ or DGKB or DGKD or DGKQ. PMID 12381379, 15016824.
- ATP + Glycerol => H+ + ADP + Glycerol 3-Phosphate in the mitochondrion. Glycerol Kinase (EC 2.7.1.30), encoded by GK or GK2 or GK or GK3. PMID 7987308.
- Cytidine-5'-Diphosphate-Diacylglycerol + Glycerol 3-Phosphate => H+ + Cytidine 5?-Monophosphate + Phosphatidyl Glycerol Phosphate in the mitochondrion. CDP-Diacylglycerol-Glycerol-3-Phosphate 3-Phosphatidyltransferase (EC 2.7.8.5), encoded by PGS1. PMID 10799718, 12531542, 566612.
- H2O + Phosphatidyl Glycerol Phosphate => Orthophosphate + Phosphatidylglycerol in the mitochondrion. Transport of Phosphatidyl Glycerol Phosphate, Mitochondrial (EC 3.2.1.18), no gene assigned. PMID 22041191. taken from adipocyte model
- Cytidine-5'-Diphosphate-Diacylglycerol + Phosphatidylglycerol => H+ + Cytidine 5?-Monophosphate + Cardiolipin in the mitochondrion. CDP-Diacylglycerol:Phosphatidylglycerol 3-Phosphatidyltransferase (EC 2.7.8.-), encoded by CRLS1. PMID 10799718, 12531542, 1550861, 566612, 7833797.
- H2O + 1-Alkyl 2-Acteylglycerol 3-Phosphocholine => H+ + Acetate + 1-Alkyl 2-Lysoglycerol 3-Phosphocholine in the extracellular space. Platelet-Activating Factor Acetylhydrolase (EC 3.1.1.47), encoded by PLA2G7. PMID 8675689.
- H+ + Cytidine-5'-Triphosphate + Ethanolamine Phosphate => Diphosphate + Cytidine-5'-Diphosphate-Ethanolamine in the cytosol. Phosphoethanolamine Cytidyltransferase (EC 2.7.7.14), encoded by PCYT2. PMID 15182361, 6380540.
- Cytidine-5'-Diphosphate-Ethanolamine + Diglyceride => H+ + Cytidine 5?-Monophosphate + Phosphatidylethanolamine in the cytosol. Ethanolamine Phosphotransferase (EC 2.7.8.1), encoded by CEPT1.
- L-Serine + Phosphatidylethanolamine <=> Ethanolamine + Phosphatidylserine in the cytosol. Phosphatidylserine Synthase Homo Sapiens (EC 2.7.8.8), encoded by PTDSS2. PMID 12827517, 12883891, 9187257. phosphatidylethanolamine version as substrate NJ
- L-Serine + Phosphatidylcholine <=> Choline + Phosphatidylserine in the cytosol. Phosphatidylserine Synthase Homo Sapiens (EC 2.7.8.8), encoded by PTDSS1. PMID 12827517, 12883891, 9187257. phosphatidylcholine as substrate NJ
- Acetyl Coenzyme A + Choline <=> CoA + Acetylcholine in the cytosol. Choline O-Acetyltransferase (EC 2.3.1.6), encoded by CHAT or CHAT or CHAT or CHAT. PMID 10861222. rev by uniprot NJ
- S-Adenosyl-L-Methionine + Phosphatidylethanolamine => 2 H+ + S-Adenosyl-L-Homocysteine + Pe-Nme-Ld-Pool in the cytosol. S-Adenosyl-L-Methionine:Phosphatidylethanolamine N-Methyltransferase (EC 2.1.1.17), encoded by PEMT.
- S-Adenosyl-L-Methionine + Pe-Nme-Ld-Pool => H+ + S-Adenosyl-L-Homocysteine + Phosphatidyl-N-Dimethylethanolamine in the cytosol. S-Adenosyl-L-Methionine:Phosphatidyl-N-Methylethanolamine N-Methyltransferase (EC 2.1.1.17), encoded by PEMT. PMID 12431977.
- S-Adenosyl-L-Methionine + Phosphatidyl-N-Dimethylethanolamine => S-Adenosyl-L-Homocysteine + Phosphatidylcholine in the cytosol. S-Adenosyl-L-Methionine:Phosphatidyl-N-Dimethylethanolamine N-Methyltransferase (EC 2.1.1.17), encoded by PEMT. PMID 12431977.
- S-Adenosyl-L-Methionine + Ethanolamine Phosphate <=> H+ + S-Adenosyl-L-Homocysteine + N-Methylethanolaminium Phosphate in the cytosol. S-Adenosyl-L-Methionine:Ethanolamine-Phosphate N-Methyltransferase (EC 2.1.1.103), no gene assigned. PMID 2403362.
- H2O + Phosphatidylcholine => H+ + Phosphatidate + Choline in the cytosol. Choline Phosphatase (EC 3.1.4.4), encoded by PLD2 or PLD1. PMID 9395408, 9582313.
- H2O + Phosphatidylcholine => H+ + R Total 2 Position + 1-Acyl-Sn-Glycero-3-Phosphocholine in the cytosol. Phospholipase A2 (EC 3.1.1.4), encoded by PLA2G6 or PLA2G2A or PLA2G6 or PLA2G3 or PLA2G4A or PLA2G12A or PLA2G5 or PLA2G2F or PLA2G4B or PLA2G4E. PMID 9272153, 9417066. phosphatidyl choline degradation NJ
- H+ + Phosphatidylserine => CO2 + Phosphatidylethanolamine in the mitochondrion. Phosphatidylserine Decarboxylase (EC 4.1.1.65), encoded by PISD. PMID 15052331, 9370338. modified from TV version for hs NJ
- 3 S-Adenosyl-L-Methionine + Phosphatidylethanolamine => 3 H+ + 3 S-Adenosyl-L-Homocysteine + Phosphatidylcholine in the mitochondrion. Phosphatidylethanolamine N-Methyltransferase (EC 2.1.1.17), encoded by PEMT or PEMT or PEMT. PMID 9989271. for human Catalyzes three sequential methylation of phosphatidylethanolamine (PE) by AdoMet, thus producing phosphatidylcholine (PC). [Swiss-prot] NJ
- H2O + Phosphatidylcholine => H+ + Phosphatidate + Choline in the mitochondrion. Choline Phosphatase (EC 3.1.4.4), encoded by PLD1. PMID 11481335, 8530346.
- H+ + Phosphatidate + Cytidine-5'-Triphosphate => Diphosphate + Cytidine-5'-Diphosphate-Diacylglycerol in the mitochondrion. Phosphatidate Cytidylyltransferase (EC 2.7.7.41), encoded by CDS1 or CDS2. inner mitochondrial membrane NJ
- H2O + Ethanolamine Phosphate => Ammonium + Orthophosphate + Acetaldehyde in the cytosol. Ethanolamine-Phosphate Phospho-Lyase (Deaminating) (EC 4.2.3.2), encoded by ETNPPL. PMID 5498429.
- Ethanolamine Phosphate + Hexadecanal => (2S,3R)-2-Azaniumyl-3-Hydroxyoctadecyl Phosphate in the cytosol. Sphinganine-1-Phosphate Pamlmitaldehyde-Lyase Sphingolipid Metabolism (EC 4.1.2.27), encoded by SGPL1. PMID 11018465, 2061324, 5432798.
- H2O + Glycerophosphocholine => H+ + Choline + Glycerol 2-Phosphate in the cytosol. Glycerophosphocholine Phosphodiesterase (EC 3.1.4.2), encoded by GPCPD1. PMID 182119, 3829393. It seems likely that glycerol 1:2-cyclic phosphate has not previously been reported as a metabolic product of glycerylphosphorylcholine and glycerylphosphorylethanolamine decomposition because of its extreme acid-lability. This means that it is quickly hydrolysed in acid protein-denaturing agents, such as trichloroacetic acid. In addition, we have established that in tissues there is an Mg2+-dependent phosphodiesterase that can rapidly open the ring and produce glycerophosphate.
- H2O + 1-Palmitoylglycerophosphoethanolamine => Phosphatidate + Palmitoylethanolamide in the extracellular space. Formation of Palmitoylethanolamide, encoded by PLD1 or PLD2. PMID 19126434. Endocannabinoids (endogenous ligands of cannabinoid receptors) exert diverse physiological and pathophysiological functions in animal tissues. N-Arachidonoylethanolamine (anandamide) and 2-arachidonoylglycerol (2-AG) are two representative endocannabinoids. Both the compounds are arachidonic acid-containing lipid molecules generated from membrane glycerophospholipids, but their biosynthetic pathways are totally different. Anandamide is principally formed together with other N-acylethanolamines (NAEs) in a two-step pathway, which is composed of Ca(2+)-dependent N-acyltransferase and N-acylphosp
- H+ + NADPH + Dihydroxyacetone Phosphate => NADP+ + Glycerol 3-Phosphate in the cytosol. Glycerol-3-Phosphate Dehydrogenase [NAD (P)+] (EC 1.1.1.94), encoded by GPD1. PMID 16460752.
- ATP + Glycerone => H+ + ADP + Dihydroxyacetone Phosphate in the extracellular space. ATP:Glycerone Phosphotransferase (EC 2.7.1.29), encoded by TKFC.
- H2O + Glycerophosphocholine => H+ + Choline Phosphate + Glycerol in the cytosol. Sn-Glycero-3-Phosphocholine Cholinephosphohydrolase (EC 3.1.4.38), encoded by ENPP6.
- H+ + Cytidine-5'-Triphosphate + Choline Phosphate => Diphosphate + Cytidine-5'-Diphosphatecholine in the cytosol. Choline Phosphate Cytididyltransferase (EC 2.7.7.15), encoded by PCYT1A or PCYT1B.
- Cytidine-5'-Diphosphatecholine + Diglyceride => H+ + Cytidine 5?-Monophosphate + Phosphatidylcholine in the cytosol. Choline Phosphotransferase (EC 2.7.8.11), encoded by CEPT1 or CHPT1. PMID 2425833.
- Acyl Coenzyme A-Ld-Sm-Pool + 1-Acylglycerol-3P-Ld-Sm-Pool => CoA + Phosphatidate-Ld-Sm-Pool in the cytosol. 1-Acylglycerol-3-Phosphate O-Acyltransferase (EC 2.3.1.51), encoded by ABHD5 or AGPAT4 or MBOAT2 or AGPAT5 or AGPAT3 or AGPAT2 or MBOAT1 or LCLAT1 or AGPAT1 or AGPAT1 or AGPAT1 or AGPAT1 or AGPAT1 or AGPAT1 or AGPAT1. PMID 16620771.
- H2O + Phosphatidate-Ld-Sm-Pool => Orthophosphate + 1,2-Diacylglycerol-Ld-Sm-Pool in the cytosol. Phosphatidate Phosphatase (EC 3.1.3.4), encoded by PLPP1 or LPIN2 or PLPPR2 or PLPPR4 or PLPPR3 or LPIN3 or LPIN1 or PLPP2 or PLPP5 or PLPP3 or PLPP4. PMID 8403799, 9370313.
- H2O + 1,2-Diacylglycerol-Ld-Sm-Pool => 1-Acylglycerol-Ld-Sm-Pool + Fatty-Acid-Ld-Sm-Pool in the cytosol. Triacylglycerol Lipase (EC 3.1.1.3), encoded by PNPLA4 or LIPE or PNPLA3 or LIPG or AADAC or DAGLA or DAGLB or PNLIPRP2 or LIPC or CEL or PNLIP or PNPLA2 or LIPF or PNLIPRP1 or PNLIPRP3. PMID 11812220, 15224187.
- ATP + 1-Acylglycerol-Ld-Sm-Pool => H+ + ADP + 1-Acylglycerol-3P-Ld-Sm-Pool in the cytosol. Acylglycerol Kinase (EC 2.7.1.94), encoded by AGK. PMID 8403799.

Genes: ACHE, CDIPT, CDS1, CDS2, CEPT1, CHPT1, CHAT, PCYT1A, PCYT1B, CRLS1, DGKI, DGKB, DGKZ, DGKH, DGKG, DGKD, DGKA, DGKE, DGKQ, GK, GK2, GK3, PLA2G7, PLD2, PLD1, PCYT2, PEMT, PIKFYVE, PIP4K2B, PIP4K2C, PIP5K1A, PIP5K1C, PIP5K1B, PIP4K2A, PI4KB, PI4K2A, PI4KA, PLA2G6, PLA2G2A, PLA2G3, PLA2G4A, PLA2G12A, PLA2G5, PLA2G2F, PLA2G4B, PLA2G4E, PISD, PTDSS1, PTDSS2, ETNPPL, SGPL1, GPCPD1, GPD1, PGS1, ABHD5, AGPAT4, MBOAT2, AGPAT5, AGPAT3, AGPAT2, MBOAT1, LCLAT1, AGPAT1, PLPP1, LPIN2, PLPPR2, PLPPR4, PLPPR3, LPIN3, LPIN1, PLPP2, PLPP5, PLPP3, PLPP4, PNPLA4, LIPE, PNPLA3, LIPG, AADAC, DAGLA, DAGLB, PNLIPRP2, LIPC, CEL, PNLIP, PNPLA2, LIPF, PNLIPRP1, PNLIPRP3, AGK, TKFC, ENPP6